MetaCyc:L-leucine biosynthesis in an organism or community that the file does not name
Subsystem of Model Exported from COBRA Toolbox (emilpaulitz/PCM), a genome-scale metabolic model of an organism or community that the file does not name. It holds 12 reactions and 8 genes.

1. L-Leucine:2-oxoglutarate aminotransferase, EC 2.6.1.42
   alpha-Ketoglutarate, 2-Oxoglutarate + L-Leucine + 0.086095 prot_G00814 -> Glutamate + 4-Methyl-2-oxopentanoate  (chloroplast)
   Genes: ATBur_0_3G45090
   Rhea 18321, 18322; KEGG R01090; MetaNetX MNXR192685

2. L-Leucine:2-oxoglutarate aminotransferase (reversible), EC 2.6.1.42
   Glutamate + 4-Methyl-2-oxopentanoate + 0.148821 prot_G00814 -> alpha-Ketoglutarate, 2-Oxoglutarate + L-Leucine  (chloroplast)
   Genes: ATBur_0_3G45090
   Rhea 18321, 18322; KEGG R01090; MetaNetX MNXR192685

3. acetyl-CoA:3-methyl-2-oxobutanoate C-acetyltransferase (thioester-hydrolysing, carboxymethyl-forming);, EC 2.3.3.13
   H2O, water + [FA0705] CoA 2:0 [Acetyl coenzyme A] + 3-Methyl-2-oxobutanoate + 0.0353488 prot_G00133 -> H+, proton + alpha-Isopropylmalate + CoA  (chloroplast)
   Genes: ATBur_0_1G27030
   Rhea 21524, 21525; KEGG R01213; MetaNetX MNXR188277

4. 2-Isopropylmalate hydro-lyase, EC 4.2.1.33
   2 H+, proton + alpha-Isopropylmalate + 7.76034e-05 prot_G00616 + 0.000159793 prot_G01137 -> H2O, water + 2-Isopropylmaleate  (chloroplast)
   Genes: ATBur_0_2G41830 and ATBur_0_4G20520
   Rhea 16293, 16294; KEGG R03968; MetaNetX MNXR195472

5. acetyl-CoA:3-methyl-2-oxobutanoate C-acetyltransferase (thioester-hydrolysing, carboxymethyl-forming);, EC 2.3.3.13
   H2O, water + [FA0705] CoA 2:0 [Acetyl coenzyme A] + 3-Methyl-2-oxobutanoate + 0.034979 prot_G00333 -> H+, proton + alpha-Isopropylmalate + CoA  (chloroplast)
   Genes: ATBur_0_1G66160
   Rhea 21524, 21525; KEGG R01213; MetaNetX MNXR188277

6. 3-Isopropylmalate hydro-lyase, EC 4.2.1.33
   2 H+, proton + (2R,3S)-3-Isopropylmalate + 7.76034e-05 prot_G00616 + 0.000159793 prot_G01137 -> H2O, water + 2-Isopropylmaleate  (chloroplast)
   Genes: ATBur_0_2G41830 and ATBur_0_4G20520
   Rhea 10676, 10677; KEGG R04001; MetaNetX MNXR195474

7. acetyl-CoA:3-methyl-2-oxobutanoate C-acetyltransferase (thioester-hydrolysing, carboxymethyl-forming);, EC 2.3.3.13
   H2O, water + [FA0705] CoA 2:0 [Acetyl coenzyme A] + 3-Methyl-2-oxobutanoate + 0.0284173 prot_G01257 -> H+, proton + alpha-Isopropylmalate + CoA  (chloroplast)
   Genes: ATBur_0_5G29790
   Rhea 21524, 21525; KEGG R01213; MetaNetX MNXR188277

8. (2R,3S)-3-isopropylmalate:NAD+ oxidoreductase, EC 1.1.1.85
   H+, proton + (2R,3S)-3-Isopropylmalate + NAD+ + 1.10641 prot_G00233 -> NADH + (2S)-2-Isopropyl-3-oxosuccinate  (chloroplast)
   Genes: ATBur_0_1G72410
   Rhea 10892, 10893; KEGG R04426; MetaNetX MNXR100878

9. 2-Oxo-4-methyl-3-carboxypentanoate decarboxylation, EC 1.1.1.85
   (2S)-2-Isopropyl-3-oxosuccinate + 1.10641 prot_G00233 -> H+, proton + 4-Methyl-2-oxopentanoate + CO2, carbon dioxide  (chloroplast)
   Genes: ATBur_0_1G72410
   Rhea 25078, 25079; KEGG R01652; MetaNetX MNXR102180

10. acetyl-CoA:3-methyl-2-oxobutanoate C-acetyltransferase (thioester-hydrolysing, carboxymethyl-forming);, EC 2.3.3.13
   H2O, water + [FA0705] CoA 2:0 [Acetyl coenzyme A] + 3-Methyl-2-oxobutanoate + 0.0284401 prot_G01409 -> H+, proton + alpha-Isopropylmalate + CoA  (chloroplast)
   Genes: ATBur_0_5G29800
   Rhea 21524, 21525; KEGG R01213; MetaNetX MNXR188277

11. 2-Isopropylmalate hydro-lyase (reversible), EC 4.2.1.33
   H2O, water + 2-Isopropylmaleate + 7.76034e-05 prot_G00616 + 0.000159793 prot_G01137 -> 2 H+, proton + alpha-Isopropylmalate  (chloroplast)
   Genes: ATBur_0_2G41830 and ATBur_0_4G20520
   Rhea 16293, 16294; KEGG R03968; MetaNetX MNXR195472

12. 3-Isopropylmalate hydro-lyase (reversible), EC 4.2.1.33
   H2O, water + 2-Isopropylmaleate + 7.76034e-05 prot_G00616 + 0.000159793 prot_G01137 -> 2 H+, proton + (2R,3S)-3-Isopropylmalate  (chloroplast)
   Genes: ATBur_0_2G41830 and ATBur_0_4G20520
   Rhea 10676, 10677; KEGG R04001; MetaNetX MNXR195474